Nucleotides in an organism or community that the file does not name
Subsystem of SRR9274822.asm1 (Gibbons-Lab/2021_microbiome_course_data), a genome-scale metabolic model of an organism or community that the file does not name. It holds 3 reactions and 1 gene.
The model file names no subsystems; reactions are grouped by the subsystem or pathway that their identifiers have in BiGG, VMH, KEGG or MetaCyc, so a group may be only a fragment of its pathway.

- DAMP + DATP <=> 2 DADP in the cytosol. Adenylate kinase (d form), encoded by k141_62_83. MetaNetX MNXR95454.
- CMP + CTP <=> 2 CDP in the cytosol. Adenylate kinase, encoded by k141_62_83. MetaNetX MNXR96876.
- CTP + DCMP <=> CDP + DCDP in the cytosol. Adenylate kinase, encoded by k141_62_83. MetaNetX MNXR97054.